# Cardiolipin Biosynthesis CL(16:0/16:0/i-16:0/i-20:0) (SMP0223530)

Organism: Homo sapiens
Category: Metabolic

## Description
Cardiolipin (CL) is an important component of the inner mitochondrial membrane where it constitutes about 20% of the total lipid composition. It is essential for the optimal function of numerous enzymes that are involved in mitochondrial energy metabolism (Wikipedia). Cardiolipin biosynthesis occurs mainly in the mitochondria, but there also exists an alternative synthesis route for CDP-diacylglycerol that takes place in the endoplasmic reticulum. This second route may supplement this pathway. All membrane-localized enzymes are coloured dark green in the image. First, dihydroxyacetone phosphate (or glycerone phosphate) from glycolysis is used by the cytosolic enzyme glycerol-3-phosphate dehydrogenase [NAD(+)] to synthesize sn-glycerol 3-phosphate. Second, the mitochondrial outer membrane enzyme glycerol-3-phosphate acyltransferase esterifies an acyl-group to the sn-1 position of sn-glycerol 3-phosphate to form 1-acyl-sn-glycerol 3-phosphate (lysophosphatidic acid or LPA). Third, the enzyme 1-acyl-sn-glycerol-3-phosphate acyltransferase converts LPA into phosphatidic acid (PA or 1,2-diacyl-sn-glycerol 3-phosphate) by esterifying an acyl-group to the sn-2 position of the glycerol backbone. PA is then transferred to the inner mitochondrial membrane to continue cardiolipin synthesis. Fourth, magnesium-dependent phosphatidate cytidylyltransferase catalyzes the conversion of PA into CDP-diacylglycerol. Fifth, CDP-diacylglycerol--glycerol-3-phosphate 3-phosphatidyltransferase synthesizes phosphatidylglycerophosphate (PGP). Sixth, phosphatidylglycerophosphatase and protein-tyrosine phosphatase dephosphorylates PGP to form phosphatidylglycerol (PG). Last, cardiolipin synthase catalyzes the synthesis of cardiolipin by transferring a phosphatidyl group from a second CDP-diacylglycerol to PG. It requires a divalent metal cation cofactor.

## Reactions among these elements
1. Dihydroxyacetone phosphate + NADH => Glycerol 3-phosphate + NAD; catalyst: Glycerol-3-phosphate dehydrogenase [NAD(+)], cytoplasmic (GPD1)

## Proteins
Glycerol-3-phosphate dehydrogenase [NAD(+)], cytoplasmic (GPD1, P21695); 1-Acyl-sn-glycerol-3-phosphate acyltransferase epsilon (AGPAT5, Q9NUQ2); Phosphatidate cytidylyltransferase 2 (CDS2, O95674); CDP-diacylglycerol--glycerol-3-phosphate 3-phosphatidyltransferase, mitochondrial (PGS1, Q32NB8); Phosphatidylglycerophosphatase and protein-tyrosine phosphatase 1 (PTPMT1, Q8WUK0); Cardiolipin synthase (CRLS1, Q9UJA2); Glycerol-3-phosphate acyltransferase

## Genes in the diagram
GPAM

## Metabolites
CDP-DG(14:0/14:0); CDP-DG(16:0/14:0); Coenzyme A; Cytidine monophosphate; Cytidine triphosphate; Dihydroxyacetone phosphate; Glycerol 3-phosphate; Hydrogen Ion; LysoPA(16:0/0:0); NAD; NADH; Oleoyl-CoA; PA(16:0/14:0); PG(16:0/16:0); PGP(16:0/14:0); Phosphate; Pyrophosphate; Tetradecanoyl-CoA ; Water

## References
PMID 16678169, PMID 21173190, PMID 22409430, PMID 18238778, PMID 16460752, PMID 24549054, PMID 7772607, PMID 14702039, PMID 17974005